KBase model GCF_000025925.1: Pantothenate and CoA biosynthesis
Organism: Xylanibacter ruminicola 23
11 reactions and 9 genes.
The model file names no subsystems; reactions are grouped by the subsystem or pathway that their identifiers have in BiGG, VMH, KEGG or MetaCyc, so a group may be only a fragment of its pathway.

1. ATP:pantothenate 4'-phosphotransferase (rxn12510_c0), EC 2.7.1.33
   ATP + PAN <-> ADP + H+ + 4-phosphopantothenate  (cytosol)
   Genes: PRU_RS12615 or coaW

2. (R)-4'-Phosphopantothenate:L-cysteine ligase (rxn09177_c0), EC 6.3.2.5
   CTP + L-Cysteine + 4-phosphopantothenate -> PPi + CMP + 2 H+ + (R)-4'-Phosphopantothenoyl-L-cysteine  (cytosol)
   Genes: coaBC

3. N-[(R)-4'-Phosphopantothenoyl]-L-cysteine carboxy-lyase (rxn02341_c0), EC 4.1.1.36
   H+ + (R)-4'-Phosphopantothenoyl-L-cysteine -> CO2 + Phosphopantetheine  (cytosol)
   Genes: coaBC

4. ATP:pantetheine-4'-phosphate adenylyltransferase (rxn02175_c0), EC 2.7.7.3
   ATP + Phosphopantetheine <-> PPi + Dephospho-CoA  (cytosol)
   Genes: coaD

5. ATP:dephospho-CoA 3'-phosphotransferase (rxn00100_c0), EC 2.7.1.24
   ATP + Dephospho-CoA -> ADP + CoA + H+  (cytosol)
   Genes: coaE

6. (R)-4'-Phosphopantothenate:L-cysteine ligase (rxn12512_c0), EC 6.3.2.5, 6.3.2.51
   ATP + L-Cysteine + 4-phosphopantothenate -> PPi + AMP + 2 H+ + (R)-4'-Phosphopantothenoyl-L-cysteine  (cytosol)
   Genes: coaBC

7. (R)-Pantoate:NADP+ 2-oxidoreductase (rxn01790_c0), EC 1.1.1.169
   NADP + Pantoate <-> NADPH + H+ + 2-Dehydropantoate  (cytosol)
   Genes: ilvC or PRU_RS05965

8. 5,10-Methylenetetrahydrofolate:3-methyl-2-oxobutanoate hydroxymethyltransferase (rxn00912_c0), EC 2.1.2.11
   H2O + 3-Methyl-2-oxobutanoate + 5-10-Methylenetetrahydrofolate <-> Tetrahydrofolate + 2-Dehydropantoate  (cytosol)
   Genes: panB

9. 2,3-Dihydroxy-3-methylbutanoate:NADP+ oxidoreductase (isomerizing) (rxn02186_c0), EC 1.1.1.86
   NADPH + H+ + ALCTT <-> NADP + 2,3-Dihydroxy-isovalerate  (cytosol)
   Genes: ilvC

10. 2,3-Dihydroxy-3-methylbutanoate hydro-lyase (rxn00898_c0), EC 4.2.1.9
   2,3-Dihydroxy-isovalerate -> H2O + 3-Methyl-2-oxobutanoate  (cytosol)
   Genes: ilvD

11. CoA:apo-[acyl-carrier-protein] pantetheinephosphotransferase (rxn06023_c0), EC 2.7.8.-, 2.7.8.7
   CoA + apo-ACP -> Adenosine 3-5-bisphosphate + ACP  (cytosol)

Genes: coaBC, ilvD, coaE, coaD, PRU_RS12615, coaW, ilvC, PRU_RS05965, panB